Nicotinate and nicotinamide metabolism in Lactococcus garvieae Lg2
Subsystem of KBase model GCF_000269945.1, a genome-scale metabolic model of Lactococcus garvieae Lg2. It holds 12 reactions and 9 genes.
The model file names no subsystems; reactions are grouped by the subsystem or pathway that their identifiers have in BiGG, VMH, KEGG or MetaCyc, so a group may be only a fragment of its pathway.

1. N-Ribosylnicotinamide:orthophosphate ribosyltransferase, EC 2.4.2.1
   Phosphate + N-Ribosylnicotinamide <=> H+ + Nicotinamide + Ribose 1-phosphate  (cytosol)
   Genes: LCGL_RS13675 and LCGL_RS13680

2. Nicotinamide amidohydrolase, EC 3.5.1.19, 3.5.1.4
   H2O + Nicotinamide => NH3 + Niacin  (cytosol)
   Genes: LCGL_RS19130

3. Nicotinate D-ribonucleoside:orthophosphate ribosyltransferase, EC 2.4.2.1
   Phosphate + Nicotinate D-ribonucleoside <=> H+ + Niacin + Ribose 1-phosphate  (cytosol)
   Genes: LCGL_RS13675 and LCGL_RS13680

4. Nicotinate D-ribonucleotide:diphosphate phosphoribosyltransferase, EC 2.4.2.11
   PPi + Nicotinate ribonucleotide <=> PRPP + Niacin  (cytosol)
   Genes: LCGL_RS14135

5. Nicotinate-nucleotide:pyrophosphate phosphoribosyltransferase (carboxylating), EC 2.4.2.19
   H+ + PRPP + Quinolinate => CO2 + PPi + Nicotinate ribonucleotide  (cytosol)

6. ATP:nicotinamide-nucleotide adenylyltransferase, EC 2.7.7.1, 2.7.7.18
   ATP + Nicotinate ribonucleotide <=> PPi + Deamido-NAD  (cytosol)
   Genes: LCGL_RS19435 and LCGL_RS14130

7. deamido-NAD+:ammonia ligase (AMP-forming), EC 6.3.1.5, 6.3.5.1
   ATP + NH3 + Deamido-NAD => NAD + PPi + AMP + 2 H+  (cytosol)
   Genes: LCGL_RS14145

8. ATP:N-ribosylnicotinamide 5'-phosphotransferase, EC 2.7.1.22
   ATP + N-Ribosylnicotinamide <=> ADP + H+ + Nicotinamide ribonucleotide  (cytosol)
   Genes: LCGL_RS18570

9. ATP:nicotinamide-nucleotide adenylyltransferase, EC 2.7.7.1, 2.7.7.18
   ATP + Nicotinamide ribonucleotide <=> NAD + PPi  (cytosol)
   Genes: LCGL_RS18570

10. ATP:NAD+ 2'-phosphotransferase, EC 2.7.1.23
   ATP + NAD <=> NADP + ADP + H+  (cytosol)
   Genes: LCGL_RS11225

11. L-aspartate:oxygen oxidoreductase, EC 1.4.3.16
   O2 + L-Aspartate => H2O2 + H+ + Iminoaspartate  (cytosol)

12. glycerone phosphate:iminosuccinate alkyltransferase (cyclizing), EC 2.5.1.72
   Glycerone-phosphate + Iminoaspartate => 2 H2O + Phosphate + Quinolinate  (cytosol)

Genes: LCGL_RS19130, LCGL_RS19435, LCGL_RS14130, LCGL_RS13675, LCGL_RS13680, LCGL_RS18570, LCGL_RS14135, LCGL_RS11225, LCGL_RS14145